Selenocompound metabolism in Gardnerella vaginalis
Subsystem of 2702.471 (emmamglass/bacterialvaginosis_interactions), a genome-scale metabolic model of Gardnerella vaginalis. It holds 4 reactions and 9 genes.
The model file names no subsystems; reactions are grouped by the subsystem or pathway that their identifiers have in BiGG, VMH, KEGG or MetaCyc, so a group may be only a fragment of its pathway.
Identifiers like gva:HMPREF0424_0934 are KEGG genes, often of other species, which seem to stand in for this genome's matching genes.

reaction | equation | compartment | EC | gene rule | PMID
rxn16206_c: 5-methyltetrahydropteroyltri-L-glutamate:L-selenohomocysteine Se-methyltransferase | Selenohomocysteine + 5-Methyltetrahydropteroyltri-L-glutamate ⇌ Selenomethionine + Tetrahydropteroyltri-L-glutamate | cytosol | 2.1.1.13, 2.1.1.14 | gva:HMPREF0424_0934 or daa:AKL17_2636 | -
rxn32752_c: Hydrogen selenide:NADP+ oxidoreductase | Selenite + 3 NADPH + 4 H+ ⇌ Selenide + 3 H2O + 3 NADP | cytosol | 1.8.1.-, 1.8.1.9 | myv:G155_14230 or cmr:Cycma_1744 or gvg:HMPREF0421_20118 | -
rxn16213_c: methaneselenol:NADP+ oxidoreductase | Methylselenic acid + 2 NADPH + 3 H+ ⇌ Methaneselenol + 2 H2O + 2 NADP | cytosol | 1.8.1.9 | myv:G155_14230 or cmr:Cycma_1744 or gvg:HMPREF0421_20118 | -
rxn23129_c: ATP:selenate adenylyltransferase | Selenate + ATP ⇌ PPi + Adenylylselenate | cytosol | 2.7.7.4 | abq:ABAZ39_06030 or pcay:FRD00_13355 or rpe:RPE_1761 or azt:TSH58p_03810 | -